ROS detoxification in Staphylococcus aureus M1063
Subsystem of AGORA2 Staphylococcus aureus M1063, a genome-scale metabolic model of Staphylococcus aureus M1063, version 2.01. It holds 3 reactions and 8 genes.

1. Superoxide Dismutase, EC 1.15.1.1
   2 H+ + 2 superoxide => Hydrogen peroxide + O2  (cytosol)
   Genes: (U5G_RS16520 or U5G_RS09065) or (U5G_RS16520 or U5G_RS09065)
   KEGG R00275; MetaNetX MNXR104498

2. hydrogen peroxide reductase (thioredoxin), EC 1.11.1.7
   Hydrogen peroxide + Reduced thioredoxin => 2 H2O + Oxidized thioredoxin  (cytosol)
   Genes: U5G_RS12375 or U5G_RS12345 or U5G_RS13960 or U5G_RS04520 or U5G_RS07605
   MetaNetX MNXR84323

3. Hydrogen-Peroxide:Hydrogen-Peroxide Oxidoreductase Ec:1.11.1.6
   2 Hydrogen peroxide => 2 H2O + O2  (cytosol)
   Genes: U5G_RS15210
   MetaNetX MNXR1045